One subsystem of Odoribacter_splanchnicus_1651_6_DSM_20712 (opencobra/cobratoolbox), a genome-scale metabolic model of Odoribacter splanchnicus: 5 reactions and 4 genes.

1. N-acetylglutamate synthase, EC 2.3.1.1
   L-glutamate(1-) + Acetyl-CoA -> H+ + CoA + N-acetyl-L-glutamate(2-)  (cytosol)
   Genes: 709991.5.peg.2984

2. Acetylornithine deacetylase, reversible
   H2O + N(2)-acetyl-L-ornithine <-> acetate + Ornithine  (cytosol)
   Genes: 709991.5.peg.2989

3. ornithine carbamoyltransferase, EC 2.1.3.3
   Carbamoyl phosphate + Ornithine <-> H+ + phosphate + L-citrulline  (cytosol)
   Genes: 709991.5.peg.1957

4. N-acetyl-g-glutamyl-phosphate reductase, EC 1.2.1.38
   NADP+ + phosphate + 2-acetamido-5-oxopentanoate <-> H+ + NADPH + N-acetyl-L-gamma-glutamyl phosphate(3-)  (cytosol)
   Genes: 709991.5.peg.2986

5. L-glutamate 5-semialdehyde dehydratase (spontaneous)
   L-Glutamate 5-semialdehyde -> H+ + H2O + 1-Pyrroline-5-carboxylate  (cytosol)

Subsystem: Urea cycle